One subsystem of Path2Models BMID000000142715, a genome-scale metabolic model of Desulfitobacterium dehalogenans (strain ATCC 51507 / DSM 9161 / JW/IU-DC1): 9 reactions and 5 genes.
The model assigns no subsystems; reactions are grouped by the KEGG pathway of their KEGG reaction, so a group may be only a fragment of its pathway. Arrows are two-way because the pipeline did not curate directions.

1. ATP:FMN adenylyltransferase, EC 2.7.7.2
   H(+) + ATP + flavin mononucleotide <=> diphosphate(3-) + FAD  (intracellular)
   Genes: Desde_3079

2. GTP 7,8-8,9-dihydrolase (diphosphate-forming), EC 3.5.4.25
   3 H2O + GTP <=> 2 H(+) + diphosphate(3-) + formate + 2,5-diamino-4-hydroxy-6-(5-phosphonatoribosylamino)pyrimidine(3-)  (intracellular)
   Genes: Desde_2264

3. 2,5-Diamino-6-hydroxy-4-(5-phosphoribosylamino)-pyrimidine 2-aminohydrolase, EC 3.5.4.26
   H(+) + H2O + 2,5-diamino-4-hydroxy-6-(5-phosphonatoribosylamino)pyrimidine(3-) <=> NH4(+) + 5-amino-6-(5-phospho-D-ribosylamino)uracil  (intracellular)
   Genes: Desde_2262

4. 5-amino-6-(5-phosphoribitylamino)uracil:NADP+ 1'-oxidoreductase, EC 1.1.1.193
   H(+) + 5-amino-6-(5-phospho-D-ribosylamino)uracil + NADPH <=> 5-amino-6-(5-phospho-D-ribitylamino)uracil + NADP(+)  (intracellular)
   Genes: Desde_2262

5. D-ribulose 5-phosphate formate-lyase (L-3,4-dihydroxybutan-2-one 4-phosphate-forming), EC 4.1.99.12
   H(+) + 1-deoxy-L-glycero-tetrulose 4-phosphate + formate <=> D-ribulose 5-phosphate(2-)  (intracellular)
   Genes: Desde_2264

6. ATP:riboflavin 5'-phosphotransferase, EC 2.7.1.26
   H(+) + flavin mononucleotide + ADP <=> riboflavin + ATP  (intracellular)
   Genes: Desde_3079

7. 6,7-Dimethyl-8-(1-D-ribityl)lumazine:6,7-dimethyl-8-(1-D-ribityl)lumazine 2,3-butanediyltransferase, EC 2.5.1.9
   H(+) + riboflavin + 5-amino-6-(D-ribitylamino)uracil <=> H(+) + 2 6,7-dimethyl-8-(1-D-ribityl)lumazine  (intracellular)
   Genes: Desde_2263

8. 5-amino-6-(D-ribitylamino)uracil butanedionetransferase, EC 2.5.1.78, 2.5.1.9
   H(+) + 6,7-dimethyl-8-(1-D-ribityl)lumazine + 2 H2O + phosphate <=> H(+) + 1-deoxy-L-glycero-tetrulose 4-phosphate + 5-amino-6-(D-ribitylamino)uracil  (intracellular)
   Genes: Desde_2265

9. CTP:riboflavin 5'-phosphotransferase, EC 2.7.1.161
   H(+) + CDP + flavin mononucleotide <=> riboflavin + CTP(3-)  (intracellular)
   Genes: Desde_3079

Genes: Desde_2264, Desde_3079, Desde_2262, Desde_2265, Desde_2263

Subsystem: Riboflavin metabolism